Drug metabolism in Bacteroides cellulosilyticus DSM 14838 (part 2 of 2)
Subsystem of AGORA2 Bacteroides cellulosilyticus DSM 14838, a genome-scale metabolic model of Bacteroides cellulosilyticus DSM 14838, version 2.01. It holds 184 reactions and 7 genes.

95. M1 Glucuronide beta-glucuronidase  extracellular, periplasmatic (GMFL_MI_GLC_GLCAASEepp)
   M1 Glucuronide + Water -> D-glucuronate + Gemfibrozil M1 (4-Ring Hydroxylated Metabolite) + proton  (periplasm)

96. glucuronide-thiomethyl-acetaminophen conjugate beta-glucuronidase  extracellular, periplasmatic (GTACMP_GLCAASEepp)
   glucuronide-thiomethyl-acetaminophen conjugate + Water -> D-glucuronate + thiomethyl-conjugate-acetaminophen  (periplasm)

97. Heparin Lyase I, extracellular, periplasmatic (HEPARL1_epp)
   2 Water + heparan sulfate proteoglycan -> Glucosamine 2,6-sulfate + 2 proton + Heparan sulfate degradation product 1 + Heparan sulfate degradation product 2  (periplasm)

98. H+/K+ Gastric/Non-Gastric P-ATPase And ABC ATPase, periplasmatic (HKtpp), EC 3.6.3.10, 3.6.3.12
   ATP [cytosol] + Water [cytosol] + potassium [periplasm] -> ADP [cytosol] + proton [periplasm] + potassium [cytosol] + hydrogenphosphate [cytosol]

99. Hesperetin 3 7-Diglucuronide beta-glucuronidase  extracellular, periplasmatic (HST_37_DIGLC_GLCAASEe2pp)
   Water + Hesperetin 3,7-Diglucuronide -> D-glucuronate + Hesperetin 3-O-Glucuronide (Aglycone Of Hesperidin)  (periplasm)

100. Hesperetin 3-O-Glucuronide (Aglycone Of Hesperidin) beta-glucuronidase  extracellular, periplasmatic (HST_3_GLC_GLCAASEepp)
   Water + Hesperetin 3-O-Glucuronide (Aglycone Of Hesperidin) -> D-glucuronate + Hesperetin  (periplasm)

101. Hesperetin 3 7-Diglucuronide beta-glucuronidase  extracellular, periplasmatic (HST_37_DIGLC_GLCAASEepp)
   Water + Hesperetin 3,7-Diglucuronide -> D-glucuronate + Hesperetin 7-O-Glucuronide (Aglycone Of Hesperidin)  (periplasm)

102. Hesperetin 7-O-Glucuronide (Aglycone Of Hesperidin) beta-glucuronidase  extracellular, periplasmatic (HST_7_GLC_GLCAASEepp)
   Water + Hesperetin 7-O-Glucuronide (Aglycone Of Hesperidin) -> D-glucuronate + Hesperetin  (periplasm)

103. Hesperetin 3-O-Glucuronide 7-Sulfate beta-glucuronidase  extracellular, periplasmatic (HST_3GLC_7S_GLCAASEepp)
   Water + Hesperetin 3-O-Glucuronide 7-Sulfate -> D-glucuronate + proton + Hesperetin 7-O-Sulfate  (periplasm)

104. Hesperetin 7-O-Glucuronide 3-Sulfate beta-glucuronidase  extracellular, periplasmatic (HST_7GLC_3S_GLCAASEepp)
   Water + Hesperetin 7-O-Glucuronide 3-Sulfate -> D-glucuronate + proton + Hesperetin 3-O-Sulfate  (periplasm)

105. ibuprofen acyl glucuronide beta-glucuronidase  extracellular, periplasmatic (IBUPGLUC_GLCAASEepp)
   Water + ibuprofen acyl glucuronide -> D-glucuronate + proton + ibuprofen-S  (periplasm)

106. Indomethacin Glucuronide beta-glucuronidase  extracellular, periplasmatic (IMN_GLC_GLCAASEepp)
   Water + Indomethacin Glucuronide -> D-glucuronate + proton + Indomethacin  (periplasm)

107. Indanyl Glucuronide M1 beta-glucuronidase  extracellular, periplasmatic (INV_M1_GLCAASEepp)
   Water + Indanyl Glucuronide M1 -> D-glucuronate + proton + Indinavir  (periplasm)

108. Isosorbide 5-Mononitrate 2-Beta-D-Glucuronide beta-glucuronidase  extracellular, periplasmatic (ISOSORBIDE_5MN_GLC_GLCAASEepp)
   Water + Isosorbide 5-Mononitrate 2-Beta-D-Glucuronide -> D-glucuronate + Isosorbide 5-Mononitrate  (periplasm)

109. Beta-2-1 fructan degradation, extracellular, periplasmatic (KESTOPTASEepp)
   4 Water + Kestopentaose (4 fru, 1 glc inulin-type fructo-oligosaccharide) -> 4 D-Fructose + D-glucose  (periplasm)

110. Ketoprofen Glucuronide beta-glucuronidase  extracellular, periplasmatic (KPROFEN_GLC_GLCAASEepp)
   Water + Ketoprofen Glucuronide -> D-glucuronate + proton + Ketoprofen (2-(3-Benzoylphenyl)Propionic Acid)  (periplasm)

111. Losartan-N1-glucuronide beta-glucuronidase  extracellular, periplasmatic (LSTN1GLUC_GLCAASEepp)
   Water + Losartan-N1-glucuronide -> D-glucuronate + proton + Losartan  (periplasm)

112. Losartan-M4 (glucuronide derivative) beta-glucuronidase  extracellular, periplasmatic (LSTNM4_GLCAASEepp)
   Water + Losartan-M4 (glucuronide derivative) -> D-glucuronate + proton + Losartan-E3174/ losartan-M6  (periplasm)

113. Losartan-N2-glucuronide / Losartan-M7 beta-glucuronidase  extracellular, periplasmatic (LSTNM7_GLCAASEepp)
   Water + Losartan-N2-glucuronide / Losartan-M7 -> D-glucuronate + proton + Losartan  (periplasm)

114. Midazolam-glucuronide beta-glucuronidase  extracellular, periplasmatic (MDZGLC_GLCAASEepp)
   Water + Midazolam-Glucuronide -> D-glucuronate + Midazolam  (periplasm)

115. Midazolam Glucuronide beta-glucuronidase  extracellular, periplasmatic (MDZ_GLC_GLCAASEepp)
   Water + Midazolam Glucuronide -> D-glucuronate + Midazolam  (periplasm)

116. Misonidazole Glucuronide beta-glucuronidase  extracellular, periplasmatic (MISO_GLC_GLCAASEepp)
   Water + Misonidazole Glucuronide -> D-glucuronate + Misonidazole  (periplasm)

117. Morphine 3-Glucuronide beta-glucuronidase  extracellular, periplasmatic (MRPHN_3GLC_GLCAASEepp)
   Water + Morphine 3-Glucuronide -> D-glucuronate + proton + Morphine  (periplasm)

118. Morphine 6-Glucuronide beta-glucuronidase  extracellular, periplasmatic (MRPHN_6GLC_GLCAASEepp)
   Water + Morphine 6-Glucuronide -> D-glucuronate + proton + Morphine  (periplasm)

119. Metronidazole Beta-D-Glucuronide beta-glucuronidase  extracellular, periplasmatic (MTZ_GLC_GLCAASEepp)
   Water + Metronidazole Beta-D-Glucuronide -> D-glucuronate + Metronidazole  (periplasm)

120. Nisoldipine (M5) Glucuronide beta-glucuronidase  extracellular, periplasmatic (NSLDP_M5_GLC_GLCAASEepp)
   Water + Nisoldipine (M5) Glucuronide -> D-glucuronate + proton + Nisoldipine (M5)  (periplasm)

121. Norverapamil Glucuronide beta-glucuronidase  extracellular, periplasmatic (NVERP_GLC_GLCAASEepp)
   Water + proton + Norverapamil Glucuronide -> D-glucuronate + Norverapamil  (periplasm)

122. Nitrazepam Microbiota nitroreduction (NZP_NR)
   3 proton + 3 Nicotinamide adenine dinucleotide phosphate - reduced + Nitrazepam, Benzalin, Neozepam <-> 7-Amino Nitrozepam + 2 Water + 3 Nicotinamide adenine dinucleotide phosphate  (cytosol)
   Genes: 537012.5.2157.peg or 537012.5.311.peg or 537012.5.3770.peg or 537012.5.3817.peg

123. N-Hydroxylated Phenacetin Glucuronide beta-glucuronidase  extracellular, periplasmatic (N_OH_PHTN_GLC_GLCAASEepp)
   N-Hydroxylated Phenacetin Glucuronide + Water -> N-Hydroxylated Phenacetin + D-glucuronate  (periplasm)

124. O-Desmethylepigalantamine Glucuronide beta-glucuronidase  extracellular, periplasmatic (ODSM_EGLTMN_GLC_GLCAASEepp)
   Water + O-Desmethylepigalantamine Glucuronide -> D-glucuronate + O-Desmethylepigalantamine  (periplasm)

125. O-Desmethylgalantamine Glucuronide beta-glucuronidase  extracellular, periplasmatic (ODSM_GLTMN_GLC_GLCAASEepp)
   Water + O-Desmethylgalantamine Glucuronide -> D-glucuronate + O-Desmethylgalantamine  (periplasm)

126. Etravarine Monohydroxylated Glucuronide (M7) beta-glucuronidase  extracellular, periplasmatic (OH_ETR_GLC_GLCAASEepp)
   Water + Etravarine Monohydroxylated Glucuronide (M7) -> D-glucuronate + proton + Etravarine Monohydroxylated (M1, M2, M3)  (periplasm)

127. Phenobarbital O-Glucuronide beta-glucuronidase  extracellular, periplasmatic (OH_PBL_GLC_GLCAASEepp)
   Water + Phenobarbital O-Glucuronide -> D-glucuronate + P-Hydroxyphenobarbital  (periplasm)

128. 3-(3-hydroxyphenyl)propionate glucuronide beta-glucuronidase  extracellular, periplasmatic (PHPPA_GLC_GLCAASEepp)
   Water + 3-(3-Hydroxyphenyl)Propionate Glucuronide -> D-glucuronate + p-hydroxyphenylpropionic acid  (periplasm)

129. Phenacetin Glucuronide beta-glucuronidase  extracellular, periplasmatic (PHTN_GLC_GLCAASEepp)
   Water + Phenacetin Glucuronide -> N-Hydroxylated Phenacetin + D-glucuronate  (periplasm)

130. Probenecid Acyl Beta-D-Glucuronide beta-glucuronidase  extracellular, periplasmatic (PROB_GLC_GLCAASEepp)
   Water + Probenecid Acyl Beta-D-Glucuronide -> D-glucuronate + proton + Probenecid  (periplasm)

131. Prontosil Glucuronide beta-glucuronidase  extracellular, periplasmatic (PRONT_GLC_GLCAASEepp)
   Water + Prontosil Glucuronide -> D-glucuronate + Prontosil  (periplasm)

132. Propranolol Glucuronide beta-glucuronidase  extracellular, periplasmatic (PROPL_GLC_GLCAASEepp)
   Water + Propranolol Glucuronide -> D-glucuronate + Propranolol  (periplasm)

133. Paroxetine Mii Glucuronide beta-glucuronidase  extracellular, periplasmatic (PRX_MII_GLC_GLCAASEepp)
   Water + Paroxetine Mii Glucuronide -> D-glucuronate + proton + Paroxetine Mii  (periplasm)

134. Paroxetine Mi Glucuronide beta-glucuronidase  extracellular, periplasmatic (PRX_MI_GLC_GLCAASEepp)
   Water + Paroxetine Mi Glucuronide -> D-glucuronate + proton + Paroxetine Mi  (periplasm)

135. pitavastatin-glucuronide beta-glucuronidase  extracellular, periplasmatic (PTVSTGLUC_GLCAASEepp)
   2 Water + pitavastatin-glucuronide -> 2 D-glucuronate + 2 proton + pitavastatin  (periplasm)

136. pravastatin glucuronide beta-glucuronidase  extracellular, periplasmatic (PVSGLUC_GLCAASEepp)
   Water + pravastatin glucuronide -> D-glucuronate + pravastatin  (periplasm)

137. Pyrimidine-Nucleoside Phosphorylase (Brivudine) (PYNP_BRV)
   2 Brivudine + O2 + 2 hydrogenphosphate -> 2 (E)-5-(2-Bromovinyl)Uracil + 2 alpha-D-Ribose 1-phosphate  (cytosol)
   Genes: 537012.5.3416_17.peg

138. Pyrimidine-Nucleoside Phosphorylase (Sorivudine) (PYNP_SRV)
   hydrogenphosphate + Sorivudine -> (E)-5-(2-Bromovinyl)Uracil + alpha-D-Ribose 1-phosphate  (cytosol)
   Genes: 537012.5.3416_17.peg

139. Lactam N-Glucuronide Of R406 beta-glucuronidase  extracellular, periplasmatic (R406_GLC_GLCAASEepp)
   Water + Lactam N-Glucuronide Of R406 -> D-glucuronate + proton + R406  (periplasm)

140. Glucuronide R529 beta-glucuronidase  extracellular, periplasmatic (R529_GLC_GLCAASEepp)
   Water + Glucuronide R529 -> D-glucuronate + proton + R529  (periplasm)

141. Regorafenib-glucuronide beta-glucuronidase  extracellular, periplasmatic (REGFNB_GLC_GLCAASEepp)
   Water + regorafenib-N-ß-glucuronide -> D-glucuronate + proton + Regorafenib  (periplasm)

142. Repaglinide Acyl-Beta-D-Glucuronide beta-glucuronidase  extracellular, periplasmatic (REP_GLC_GLCAASEepp)
   Water + Repaglinide Acyl-Beta-D-Glucuronide -> D-glucuronate + proton + Repaglinide  (periplasm)

143. SKF 104557 Carbamyl Glucuronide beta-glucuronidase  extracellular, periplasmatic (RPN_104557_CB_GLC_GLCAASEepp)
   Water + SKF 104557 Carbamyl Glucuronide -> Carbon dioxide + D-glucuronate + proton + SKF 104557 (N-Despropyl Ropinirole)  (periplasm)

144. SKF 96990 Glucuronide beta-glucuronidase  extracellular, periplasmatic (RPN_96990_GLC_GLCAASEepp)
   Water + SKF 96990 Glucuronide -> D-glucuronate + SKF 96990  (periplasm)

145. SKF 89124 Glucuronide beta-glucuronidase  extracellular, periplasmatic (RPN_OH_GLC_GLCAASEepp)
   Water + SKF 89124 Glucuronide -> D-glucuronate + Hydroxy Ropinirole  (periplasm)

146. rosuvastatin-glucuronide beta-glucuronidase  extracellular, periplasmatic (RSVGLUC_GLCAASEepp)
   2 Water + rosuvastatin-glucuronide -> 2 D-glucuronate + 2 proton + rosuvastatin  (periplasm)

147. R-6-Hydroxywarfarin Glucuronate beta-glucuronidase  extracellular, periplasmatic (R_6OH_WARF_GLC_GLCAASEepp)
   R-6-Hydroxywarfarin Glucuronate + Water -> R-6-Hydroxywarfarin + D-glucuronate + 2 proton  (periplasm)

148. R-7-Hydroxy Warfarin Glucuronate beta-glucuronidase  extracellular, periplasmatic (R_7OH_WARF_GLC_GLCAASEepp)
   R-7-Hydroxy Warfarin Glucuronate + Water -> R-7-Hydroxywarfarin + D-glucuronate + 2 proton  (periplasm)

149. R-8-Hydroxywarfarin Glucuronate beta-glucuronidase  extracellular, periplasmatic (R_8OH_WARF_GLC_GLCAASEepp)
   R-8-Hydroxywarfarin Glucuronate + Water -> R-8-Hydroxywarfarin + D-glucuronate + 2 proton  (periplasm)

150. SCH 488128 beta-glucuronidase  extracellular, periplasmatic (SCH_488128_GLCAASEepp)
   Water + SCH 488128 -> Ezetimibe + D-glucuronate  (periplasm)

151. SCH 57871 Glucuronide beta-glucuronidase  extracellular, periplasmatic (SCH_57871_GLC_GLCAASEepp)
   Water + SCH 57871 Glucuronide -> D-glucuronate + SCH 57871  (periplasm)

152. Nw 1689 Acyl Glucuronide beta-glucuronidase  extracellular, periplasmatic (SFND_1689_GLC_GLCAASEepp)
   Water + Nw 1689 Acyl Glucuronide -> D-glucuronate + proton + Nw 1689 (N-Dealkylated Safinamide)  (periplasm)

153. Sulfathiazole Glucuronide beta-glucuronidase  extracellular, periplasmatic (SFTZ_GLC_GLCAASEepp)
   Water + Sulfathiazole Glucuronide -> D-glucuronate + Sulfathiazole  (periplasm)

154. simvastatin-acyl-glucuronide beta-glucuronidase  extracellular, periplasmatic (SIMVGLUC_GLCAASEepp)
   Water + simvastatin-acyl-glucuronide -> D-glucuronate + proton + simvastatin dihydroxy acid form  (periplasm)

155. 2-Sulfamoylacetylphenol Glucuronide beta-glucuronidase  extracellular, periplasmatic (SMAP_GLC_GLCAASEepp)
   Water + 2-Sulfamoylacetylphenol Glucuronide -> D-glucuronate + proton + 2-Sulfamoylacetylphenol  (periplasm)

156. SN38 glucuronide beta-glucuronidase  extracellular, periplasmatic (SN38G_GLCAASEepp)
   Water + SN38 glucuronide -> D-glucuronate + proton + SN-38  (periplasm)

157. Sulfinpyrazone Glucuronide beta-glucuronidase  extracellular, periplasmatic (SPZ_GLC_GLCAASEepp)
   Water + Sulfinpyrazone Glucuronide -> D-glucuronate + Sulfinpyrazone  (periplasm)

158. Sulfinpyrazone Sulfone Glucuronide beta-glucuronidase  extracellular, periplasmatic (SPZ_SFN_GLC_GLCAASEepp)
   Water + Sulfinpyrazone Sulfone Glucuronide -> D-glucuronate + Sulfinpyrazone Sulfone  (periplasm)

159. Sitagliptin M3 (Ether Glucuronide Conjugate Of A Hydroxylated Derivative) beta-glucuronidase  extracellular, periplasmatic (STG_M3_GLCAASEepp)
   Water + Sitagliptin M3 (Ether Glucuronide Conjugate Of A Hydroxylated Derivative) -> D-glucuronate + Sitagliptin  (periplasm)

160. Sitagliptin M4 (N-Carbomyl Glucuronide Conjugate) beta-glucuronidase  extracellular, periplasmatic (STG_M4_GLCAASEepp)
   Water + proton + Sitagliptin M4 (N-Carbomyl Glucuronide Conjugate) -> Carbon dioxide + D-glucuronate + Sitagliptin  (periplasm)

161. S-4-Hydroxywarfarin Glucuronate beta-glucuronidase  extracellular, periplasmatic (S_4OH_WARF_GLC_GLCAASEepp)
   S-4-Hydroxywarfarin Glucuronate + Water -> S-4-Hydroxywarfarin + D-glucuronate + 2 proton  (periplasm)

162. S-6-Hydroxywarfarin Glucuronate beta-glucuronidase  extracellular, periplasmatic (S_6OH_WARF_GLC_GLCAASEepp)
   S-6-Hydroxywarfarin Glucuronate + Water -> S-6-Hydroxywarfarin + D-glucuronate + 2 proton  (periplasm)

163. N-(2-Methyl-3-Chlorophenyl)-Anthranilic Acid beta-glucuronidase  extracellular, periplasmatic (TAT_GLCAASEepp)
   Water + N-(2-Methyl-3-Chlorophenyl)-Anthranilic Acid -> D-glucuronate + proton + Tolfenamic Acid  (periplasm)

164. Troglitazone Glucuronide beta-glucuronidase  extracellular, periplasmatic (TGZ_GLC_GLCAASEepp)
   Water + Troglitazone Glucuronide -> D-glucuronate + Troglitazone  (periplasm)

165. N-(2-Hydroxymethyl-3-Chlorophenyl)-Anthranilic Acid beta-glucuronidase  extracellular, periplasmatic (TLF_A_M1_GLCAASEepp)
   Water + N-(2-Hydroxymethyl-3-Chlorophenyl)-Anthranilic Acid -> D-glucuronate + proton + Tolfenamic Acid 2  (periplasm)

166. N-(2-Hydroxymethyl-3-Chloro-4-Hydroxyphenyl)-Anthranilic Acid beta-glucuronidase  extracellular, periplasmatic (TLF_A_M2_GLCAASEepp)
   Water + N-(2-Hydroxymethyl-3-Chloro-4-Hydroxyphenyl)-Anthranilic Acid -> D-glucuronate + proton + Tolfenamic Acid 2A  (periplasm)

167. N-(2-Formyl-3-Chlorophenyl) Anthranilic Acid beta-glucuronidase  extracellular, periplasmatic (TLF_A_M3_GLCAASEepp)
   Water + N-(2-Formyl-3-Chlorophenyl) Anthranilic Acid -> D-glucuronate + proton + Tolfenamic Acid 3  (periplasm)

168. Tolfenamic Acid M4A beta-glucuronidase  extracellular, periplasmatic (TLF_A_M4A_GLCAASEepp)
   Water + Tolfenamic Acid M4A -> D-glucuronate + proton + Tolfenamic Acid 1A  (periplasm)

169. N-(2-Methyl-3- Chloro-4-Hydroxyphenyl)-Anthranilic Acid beta-glucuronidase  extracellular, periplasmatic (TLF_A_M4_GLCAASEepp)
   Water + N-(2-Methyl-3- Chloro-4-Hydroxyphenyl)-Anthranilic Acid -> D-glucuronate + proton + Tolfenamic Acid 1A  (periplasm)

170. Tolfenamic Acid M5A beta-glucuronidase  extracellular, periplasmatic (TLF_A_M5A_GLCAASEepp)
   Water + Tolfenamic Acid M5A -> D-glucuronate + Tolfenamic Acid 1B  (periplasm)

171. Tolfenamic Acid M5B beta-glucuronidase  extracellular, periplasmatic (TLF_A_M5B_GLCAASEepp)
   Water + Tolfenamic Acid M5B -> D-glucuronate + N-(2-Methyl-3-Chloro-5-Hydroxyphenyl)-Anthranilic Acid  (periplasm)

172. N-(2-Methyl-3-Chloro-5-Hydroxyphenyl)-Anthranilic Acid beta-glucuronidase  extracellular, periplasmatic (TLF_A_M5_GLCAASEepp)
   Water + N-(2-Methyl-3-Chloro-5-Hydroxyphenyl)-Anthranilic Acid -> D-glucuronate + proton + Tolfenamic Acid 1B  (periplasm)

173. N-(2-Carboxy-3-Chlorophenyl)-Anthranilic Acid beta-glucuronidase  extracellular, periplasmatic (TLF_A_M6_GLCAASEepp)
   Water + N-(2-Carboxy-3-Chlorophenyl)-Anthranilic Acid -> D-glucuronate + proton + Tolfenamic Acid 4  (periplasm)

174. N-(2-Methyl-3-Chloro-4-Metoxyphenyl)-Anthranilic Acid beta-glucuronidase  extracellular, periplasmatic (TLF_A_M9_GLCAASEepp)
   Water + N-(2-Methyl-3-Chloro-4-Metoxyphenyl)-Anthranilic Acid -> D-glucuronate + proton + Tolfenamic Acid 1X  (periplasm)

175. Telmisartan Glucuronide beta-glucuronidase  extracellular, periplasmatic (TLMS_GLC_GLCAASEepp)
   Water + Telmisartan Glucuronide -> D-glucuronate + proton + Telmisartan  (periplasm)

176. Tolcapone N-Acetyl Amino Glucuronide beta-glucuronidase  extracellular, periplasmatic (TOLCP_AC_GLC_GLCAASEepp)
   Water + Tolcapone N-Acetyl Amino Glucuronide -> D-glucuronate + Tolcapone N-Acetyl Amino Metabolite  (periplasm)

177. Tolcapone Amine Glucuronide beta-glucuronidase  extracellular, periplasmatic (TOLCP_AM_GLC_GLCAASEepp)
   Water + Tolcapone Amine Glucuronide -> D-glucuronate + Tolcapone Amine Derivative  (periplasm)

178. Tolcapone 3-Beta-D-Glucuronide beta-glucuronidase  extracellular, periplasmatic (TOLCP_GLC_GLCAASEepp)
   Water + Tolcapone 3-Beta-D-Glucuronide -> D-glucuronate + Tolcapone  (periplasm)

179. Tempol 1-O-Glucuronide And 4-O-Glucoside beta-glucuronidase  extracellular, periplasmatic (TPNO_1GLC_4G_GLCAASEepp)
   Water + Tempol 1-O-Glucuronide And 4-O-Glucoside -> D-glucuronate + proton + Tempol 4-O-Glucoside  (periplasm)

180. Tempol 4-O-Glucuronide beta-glucuronidase  extracellular, periplasmatic (TPNO_4GLC_GLCAASEepp)
   Water + Tempol 4-O-Glucuronide -> D-glucuronate + proton + Tempol Hydroxylamine  (periplasm)

181. thiomethyl-sulphoxide-acetaminophen-glucuronide beta-glucuronidase  extracellular, periplasmatic (TSACMGLUC_GLCAASEepp)
   Water + thiomethyl-sulphoxide-acetaminophen-glucuronide -> D-glucuronate + thiomethyl-sulphoxide-conjugate-acetaminophen  (periplasm)

182. Xyluglucan degradation, gut microbiota specific, periplasmatic (XYLUGLC_DEGepp)
   1133 Water + Xyloglucan -> 6 L-arabinose + 60 L-fucose + 108 D-Galactose + 600 D-glucose + 360 aldehydo-D-xylose  (periplasm)

183. Eltrombopag M3 (Glucuronide Conjugate) beta-glucuronidase  extracellular, periplasmatic (ELTR_M3_GLCAASEepp)
   2 S-Adenosyl-L-homocysteine [cytosol] + Eltrombopag M3 (Glucuronide Conjugate) [periplasm] + 4 proton [cytosol] + 2 Nicotinamide adenine dinucleotide - reduced [cytosol] -> 2 S-Adenosyl-L-methionine [cytosol] + D-glucuronate [periplasm] + 2 Nicotinamide adenine dinucleotide [cytosol] + Sb-611855 (Intermediate Of M3) [periplasm]

184. glucuronide-conjugate of 3-methoxy-acetaminophen beta-glucuronidase  extracellular, periplasmatic (GLC3MEACP_GLCAASEepp)
   S-Adenosyl-L-methionine [cytosol] + glucuronide-conjugate of 3-methoxy-acetaminophen [periplasm] + Water [periplasm] -> 3-methoxy-acetaminophen [periplasm] + S-Adenosyl-L-homocysteine [cytosol] + D-glucuronate [periplasm] + proton [periplasm]